iLca12A_640 (Fxe/biomodels): Glutamine, Glutamate, Aspartate and Asparagine Biosynthesis
Organism: an organism or community that the file does not name
3 reactions and 4 genes.

1. L-Glutamate:ammonia ligase (ADP-forming), EC 6.3.1.2
   ATP + NH3 + L-Glutamate → ADP + Phosphate + L-Glutamine + H+  (cytoplasm)
   Genes: (peg1309) or (peg2597)

2. L-Asparagine amidohydrolase, EC 3.5.1.1, 3.5.1.38
   H2O + L-Asparagine → NH3 + L-Aspartate  (cytoplasm)
   Genes: peg2150

3. L-Aspartate ammonia-lyase, EC 3.5.1.38, 4.3.1.1
   L-Aspartate ⇌ NH3 + Fumarate  (cytoplasm)
   Genes: peg589